blankName (QuantitativeBiology/ai-hackathon-humangem): Xenobiotics metabolism
Organism: Homo sapiens
158 reactions and 110 genes.

1. Benzpyrene, NADPH:oxygen oxidoreductase (RH-hydroxylating or -epoxidizing) (MAR06992), EC 1.14.14.1
   benzo[a]pyrene + H+ + NADPH + O2 → benzo[a]pyrene-9,10-oxide + H2O + NADP+  (cytosol)
   Genes: CYP3A43 or CYP3A5 or CYP2C18 or CYP1B1 or CYP2C9 or CYP2C8 or CYP1A1 or CYP3A4 or CYP3A7 or CYP2C19

2. MAR06997
   benzo[a]pyrene-9,10-oxide → 9-hydroxybenzo[a]pyrene  (cytosol)

3. 9-hydroxybenzo[a]pyrene, NADPH:oxygen oxidoreductase (RH-hydroxylating or -epoxidizing) (MAR07000), EC 1.14.14.1
   9-hydroxybenzo[a]pyrene + H+ + NADPH + O2 → 9-hydroxybenzo[a]pyrene-4,5-oxide + H2O + NADP+  (cytosol)
   Genes: CYP3A43 or CYP3A5 or CYP2C18 or CYP1B1 or CYP2C9 or CYP2C8 or CYP1A1 or CYP3A4 or CYP3A7 or CYP2C19

4. Microsomal Epoxide Hydrolase (MAR04033), EC 3.3.2.9
   benzo[a]pyrene-9,10-oxide + H2O → 2 H+ + Benzo[A]Pyrene-9,10-Diol  (cytosol)
   Genes: EPHX2

5. Benzpyrene,NADPH:oxygen oxidoreductase (RH-hydroxylating or -epoxidizing) (MAR06993), EC 1.14.14.1
   benzo[a]pyrene + H+ + NADPH + O2 → benzo[a]pyrene-7,8-oxide + H2O + NADP+  (cytosol)
   Genes: CYP3A43 or CYP3A5 or CYP2C18 or CYP1B1 or CYP2C9 or CYP2C8 or CYP1A1 or CYP3A4 or CYP3A7 or CYP2C19

6. benzo[a]pyrene-7,8-oxide hydrolase (MAR06996), EC 3.3.2.9
   benzo[a]pyrene-7,8-oxide + H2O ⇌ benzo[a]pyrene-7,8-diol  (cytosol)
   Genes: EPHX1

7. 7,8-dihydro-7-hydroxy-8-S-glutathionyl-benzo[a]pyrene hydrolase (MAR06998), EC 2.5.1.18
   benzo[a]pyrene-7,8-diol + GSH + H+ → 7,8-dihydro-7-hydroxy-8-S-glutathionyl-benzo[a]pyrene + H2O  (cytosol)
   Genes: MGST1 or GSTO2 or GSTP1 or MGST2 or GSTM1 or GSTM5 or GSTM3 or MGST3 or GSTO1 or GSTM4 or GSTA4 or GSTA3 or GSTA5 or GSTK1 or GSTM2 or GSTA1 or GSTA2

8. benzo[a]pyrene-7,8-diol, NADPH:oxygen oxidoreductase (RH-hydroxylating or -epoxidizing) (MAR06999), EC 1.14.14.1
   benzo[a]pyrene-7,8-diol + H+ + NADPH + O2 → benzo[a]pyrene-7,8-dihydrodiol-9,10-oxide + H2O + NADP+  (cytosol)
   Genes: CYP3A43 or CYP3A5 or CYP2C18 or CYP1B1 or CYP2C9 or CYP2C8 or CYP1A1 or CYP3A4 or CYP3A7 or CYP2C19

9. benzpyrene,NADPH:oxygen oxidoreductase (RH-hydroxylating or -epoxidizing) (MAR06994), EC 1.14.14.1
   benzo[a]pyrene + H+ + NADPH + O2 → benzo[a]pyrene-4,5-oxide + H2O + NADP+  (cytosol)
   Genes: CYP3A43 or CYP3A5 or CYP2C18 or CYP1B1 or CYP2C9 or CYP2C8 or CYP1A1 or CYP3A4 or CYP3A7 or CYP2C19

10. 4,5-dihydro-4-hydroxy-5-S-glutathionyl-benzo[a]pyrene glutathione-lyase (epoxide-forming) (MAR06995), EC 2.5.1.18
   4,5-dihydro-4-hydroxy-5-S-glutathionyl-benzo[a]pyrene ⇌ benzo[a]pyrene-4,5-oxide + GSH + H+  (cytosol)
   Genes: MGST1 or GSTO2 or GSTP1 or MGST2 or GSTM1 or GSTM5 or GSTM3 or MGST3 or GSTO1 or GSTM4 or GSTA4 or GSTA3 or GSTA5 or GSTK1 or GSTM2 or GSTA1 or GSTA2

11. Microsomal Epoxide Hydrolase (MAR04027), EC 3.3.2.9
   benzo[a]pyrene-4,5-oxide + H2O → 2 H+ + Benzo[A]Pyrene-4,5-Diol  (cytosol)
   Genes: EPHX2

12. (1R)-hydroxy-(2R)-glutathionyl-1,2-dihydronaphthalene glutathione-lyase (epoxide-forming) (MAR07003), EC 2.5.1.18
   (1R,2S)-naphthalene 1,2-oxide + GSH → (1R)-hydroxy-(2R)-glutathionyl-1,2-dihydronaphthalene + H+  (cytosol)
   Genes: MGST1 or GSTO2 or GSTP1 or MGST2 or GSTM1 or GSTM5 or GSTM3 or MGST3 or GSTO1 or GSTM4 or GSTA4 or GSTA3 or GSTA5 or GSTK1 or GSTM2 or GSTA1 or GSTA2

13. (1S)-hydroxy-(2S)-glutathionyl-1,2-dihydronaphthalene glutathione-lyase (epoxide-forming) (MAR07013), EC 2.5.1.18
   (1S,2R)-naphthalene 1,2-oxide + GSH → (1S)-hydroxy-(2S)-glutathionyl-1,2-dihydronaphthalene + H+  (cytosol)
   Genes: MGST1 or GSTO2 or GSTP1 or MGST2 or GSTM1 or GSTM5 or GSTM3 or MGST3 or GSTO1 or GSTM4 or GSTA4 or GSTA3 or GSTA5 or GSTK1 or GSTM2 or GSTA1 or GSTA2

14. glutathione-S-transferase (MAR07022), EC 2.5.1.18
   aflatoxin B1-exo-8,9-epoxide + GSH + H+ → aflatoxin B1-exo-8,9-epoxide-GSH  (cytosol)
   Genes: MGST1 or GSTO2 or GSTP1 or MGST2 or GSTM1 or GSTM5 or GSTM3 or MGST3 or GSTO1 or GSTM4 or GSTA4 or GSTA3 or GSTA5 or GSTK1 or GSTM2 or GSTA1 or GSTA2

15. trichloroethene:glutathione S-(1,2-dichlorovinyl)transferase (MAR07029), EC 2.5.1.18
   GSH + trichloroethene → hydrochloride + S-(1,2-dichlorovinyl)glutathione  (cytosol)
   Genes: MGST1 or GSTO2 or GSTP1 or MGST2 or GSTM1 or GSTM5 or GSTM3 or MGST3 or GSTO1 or GSTM4 or GSTA4 or GSTA3 or GSTA5 or GSTK1 or GSTM2 or GSTA1 or GSTA2

16. 3,4-dihydro-3-hydroxy-4-S-glutathionyl bromobenzene glutathione-lyase (epoxide-forming) (MAR07041), EC 2.5.1.18
   bromobenzene-3,4-oxide + GSH + H+ → 3,4-dihydro-3-hydroxy-4-S-glutathionyl bromobenzene  (cytosol)
   Genes: MGST1 or GSTO2 or GSTP1 or MGST2 or GSTM1 or GSTM5 or GSTM3 or MGST3 or GSTO1 or GSTM4 or GSTA4 or GSTA3 or GSTA5 or GSTK1 or GSTM2 or GSTA1 or GSTA2

17. 2,3-dihydro-2-S-glutathionyl-3-hydroxy bromobenzene glutathione-lyase (epoxide-forming) (MAR07050), EC 2.5.1.18
   bromobenzene-2,3-oxide + GSH + H+ → 2,3-dihydro-2-S-glutathionyl-3-hydroxy bromobenzene  (cytosol)
   Genes: MGST1 or GSTO2 or GSTP1 or MGST2 or GSTM1 or GSTM5 or GSTM3 or MGST3 or GSTO1 or GSTM4 or GSTA4 or GSTA3 or GSTA5 or GSTK1 or GSTM2 or GSTA1 or GSTA2

18. 1-nitro-5-hydroxy-6-glutathionyl-5,6-dihydronaphthalene glutathione-lyase (epoxide-forming) (MAR07079), EC 2.5.1.18
   1-nitronaphthalene-5,6-oxide + GSH + H+ → 1-nitro-5-hydroxy-6-glutathionyl-5,6-dihydronaphthalene  (cytosol)
   Genes: MGST1 or GSTO2 or GSTP1 or MGST2 or GSTM1 or GSTM5 or GSTM3 or MGST3 or GSTO1 or GSTM4 or GSTA4 or GSTA3 or GSTA5 or GSTK1 or GSTM2 or GSTA1 or GSTA2

19. 1-nitro-5-glutathionyl-6-hydroxy-5,6-dihydronaphthalene glutathione-lyase (epoxide-forming) (MAR07080), EC 2.5.1.18
   1-nitronaphthalene-5,6-oxide + GSH + H+ → 1-nitro-5-glutathionyl-6-hydroxy-5,6-dihydronaphthalene  (cytosol)
   Genes: MGST1 or GSTO2 or GSTP1 or MGST2 or GSTM1 or GSTM5 or GSTM3 or MGST3 or GSTO1 or GSTM4 or GSTA4 or GSTA3 or GSTA5 or GSTK1 or GSTM2 or GSTA1 or GSTA2

20. 1-nitro-7-hydroxy-8-glutathionyl-7,8-dihydronaphthalene glutathione-lyase (epoxide-forming) (MAR07083), EC 2.5.1.18
   1-nitronaphthalene-7,8-oxide + GSH + H+ → 1-nitro-7-hydroxy-8-glutathionyl-7,8-dihydronaphthalene  (cytosol)
   Genes: MGST1 or GSTO2 or GSTP1 or MGST2 or GSTM1 or GSTM5 or GSTM3 or MGST3 or GSTO1 or GSTM4 or GSTA4 or GSTA3 or GSTA5 or GSTK1 or GSTM2 or GSTA1 or GSTA2

21. 1-nitro-7-glutathionyl-8-hydroxy-7,8-dihydronaphthalene glutathione-lyase (epoxide-forming) (MAR07084), EC 2.5.1.18
   1-nitronaphthalene-7,8-oxide + GSH + H+ → 1-nitro-7-glutathionyl-8-hydroxy-7,8-dihydronaphthalene  (cytosol)
   Genes: MGST1 or GSTO2 or GSTP1 or MGST2 or GSTM1 or GSTM5 or GSTM3 or MGST3 or GSTO1 or GSTM4 or GSTA4 or GSTA3 or GSTA5 or GSTK1 or GSTM2 or GSTA1 or GSTA2

22. S-(2,2-dichloro-1-hydroxy)ethyl-glutathione 2,2-dichloroacetaldehyde-lyase (glutathione-forming) (MAR07089), EC 2.5.1.18
   2,2-dichloroacetaldehyde + GSH + H+ → S-(2,2-dichloro-1-hydroxy)ethyl glutathione  (cytosol)
   Genes: MGST1 or GSTO2 or GSTP1 or MGST2 or GSTM1 or GSTM5 or GSTM3 or MGST3 or GSTO1 or GSTM4 or GSTA4 or GSTA3 or GSTA5 or GSTK1 or GSTM2 or GSTA1 or GSTA2

23. 1,1-dichloroethylene-epoxide:glutathione S-(chloroepoxyethyl)transferase [2-(S-glutathionyl)acetyl-chloride-forming] (MAR07092), EC 2.5.1.18
   1,1-dichloroethylene epoxide + GSH → 2-(S-glutathionyl)acetyl chloride + hydrochloride  (cytosol)
   Genes: MGST1 or GSTO2 or GSTP1 or MGST2 or GSTM1 or GSTM5 or GSTM3 or MGST3 or GSTO1 or GSTM4 or GSTA4 or GSTA3 or GSTA5 or GSTK1 or GSTM2 or GSTA1 or GSTA2

24. 2-(S-glutathionyl)acetyl-chloride:glutathione 2-(S-glutathionyl)acetyltransferase (MAR07093), EC 2.5.1.18
   2-(S-glutathionyl)acetyl chloride + GSH → 2-(S-glutathionyl)acetyl glutathione + hydrochloride  (cytosol)
   Genes: MGST1 or GSTO2 or GSTP1 or MGST2 or GSTM1 or GSTM5 or GSTM3 or MGST3 or GSTO1 or GSTM4 or GSTA4 or GSTA3 or GSTA5 or GSTK1 or GSTM2 or GSTA1 or GSTA2

25. MAR07095
   2-(S-glutathionyl)acetyl glutathione + H2O → 2-S-glutathionyl acetate + GSH  (cytosol)

26. chloroacetyl-chloride:glutathione S-chloroacetyltransferase (MAR07097), EC 2.5.1.18
   chloroacetyl chloride + GSH → hydrochloride + S-(2-chloroacetyl)glutathione  (cytosol)
   Genes: MGST1 or GSTO2 or GSTP1 or MGST2 or GSTM1 or GSTM5 or GSTM3 or MGST3 or GSTO1 or GSTM4 or GSTA4 or GSTA3 or GSTA5 or GSTK1 or GSTM2 or GSTA1 or GSTA2

27. 2-bromoacetaldehyde:glutathione S-(formylmethyl)transferase (MAR07100), EC 2.5.1.18
   2-bromoacetaldehyde + GSH → 2 H+ + hydrobromic acid + S-(formylmethyl)glutathione  (cytosol)
   Genes: MGST1 or GSTO2 or GSTP1 or MGST2 or GSTM1 or GSTM5 or GSTM3 or MGST3 or GSTO1 or GSTM4 or GSTA4 or GSTA3 or GSTA5 or GSTK1 or GSTM2 or GSTA1 or GSTA2

28. MAR07106
   3 H+ + S-(formylmethyl)glutathione → S-(2-hydroxyethyl)glutathione  (cytosol)

29. 1,2-dibromoethane:glutathione ethylenetransferase (episulfonium-forming) (MAR07103)
   1,2-dibromoethane + GSH → glutathione episulfonium ion + 2 H+ + 2 hydrobromic acid  (cytosol)
   Genes: MGST1 or GSTO2 or GSTP1 or MGST2 or GSTT2B or GSTM1 or GSTM5 or GSTM3 or MGST3 or GSTO1 or GSTM4 or GSTA4 or GSTA3 or GSTA5 or GSTK1 or GSTM2 or GSTA1 or GSTA2

30. MAR07104
   glutathione episulfonium ion + H2O → S-(2-hydroxyethyl)glutathione  (cytosol)

31. MAR07094
   2-(S-glutathionyl)acetyl chloride + H2O → 2-S-glutathionyl acetate + chloride + H+  (cytosol)

32. chloride:hydrogen-peroxide oxidoreductase (hypochlorite-forming) (MAR06535), EC 1.11.1.7
   H2O + hypochlorite ⇌ chloride + H+ + H2O2  (cytosol)
   Genes: PRDX6 or EPX or PXDN or LPO
   Evidence: PMID 10753880

33. naphthalene, NADPH:oxygen oxidoreductase (RH-hydroxylating or -epoxidizing) (MAR07001), EC 1.14.14.1
   H+ + NADPH + naphthalene + O2 → (1R,2S)-naphthalene 1,2-oxide + H2O + NADP+  (cytosol)
   Genes: CYP3A43 or CYP3A5 or CYP2C18 or CYP1B1 or CYP2C9 or CYP2C8 or CYP1A1 or CYP3A4 or CYP3A7 or CYP2C19

34. (1R,2S)-naphthalene 1,2-oxide hydrolase (MAR07004), EC 3.3.2.9
   (1R,2S)-naphthalene 1,2-oxide + H2O → 1,2-dihydronaphthalene-1,2-diol  (cytosol)
   Genes: EPHX1

35. 1,2-Dihydronaphthalene-1,2-diol dehydrogenase (MAR07005), EC 1.3.1.20
   1,2-dihydronaphthalene-1,2-diol + NADP+ → H+ + NADPH + naphthalene-1,2-diol  (cytosol)
   Genes: DHDH or AKR1C2 or AKR1C1 or AKR1C3 or AKR1C4

36. MAR07006
   naphthalene-1,2-diol → 1,2-naphthoquinone + 2 H+  (cytosol)

37. 1,2-Dihydronaphthalene-1,2-diol, NADPH:oxygen oxidoreductase (RH-hydroxylating or -epoxidizing) (MAR07007)
   1,2-dihydronaphthalene-1,2-diol + H+ + NADPH + O2 → 1,2-dihydroxy-3,4-epoxy-1,2,3,4-tetrahydronaphthalene + H2O + NADP+  (cytosol)

38. MAR07008
   (1R,2S)-naphthalene 1,2-oxide → 1-naphthol  (cytosol)

39. MAR07009
   1-naphthol + H+ + NADPH + O2 → 1,4-dihydroxynaphthalene + H2O + NADP+  (cytosol)

40. MAR07010
   1,4-dihydroxynaphthalene → 1,4-naphthoquinone + 2 H+  (cytosol)

41. MAR07011
   (1R,2S)-naphthalene 1,2-oxide → 2-naphthol  (cytosol)

42. beta-Naphthol, NADPH:oxygen oxidoreductase (RH-hydroxylating or -epoxidizing) (MAR07012)
   2-naphthol + H+ + NADPH + O2 → H2O + NADP+ + naphthalene-1,2-diol  (cytosol)

43. Naphthalene, NADPH:oxygen oxidoreductase (RH-hydroxylating or -epoxidizing) (MAR07002), EC 1.14.14.1
   H+ + NADPH + naphthalene + O2 → (1S,2R)-naphthalene 1,2-oxide + H2O + NADP+  (cytosol)
   Genes: CYP3A43 or CYP3A5 or CYP2C18 or CYP1B1 or CYP2C9 or CYP2C8 or CYP1A1 or CYP3A4 or CYP3A7 or CYP2C19

44. (1S,2R)-naphthalene 1,2-oxide hydrolase (MAR07014), EC 3.3.2.9
   (1S,2R)-naphthalene 1,2-oxide + H2O → 1,2-dihydronaphthalene-1,2-diol  (cytosol)
   Genes: EPHX1

45. MAR07015
   (1S,2R)-naphthalene 1,2-oxide → 1-naphthol  (cytosol)

46. MAR07016
   (1S,2R)-naphthalene 1,2-oxide → 2-naphthol  (cytosol)

47. MAR07017, EC 1.14.14.1
   aflatoxin B1 + H+ + NADPH + O2 → aflatoxin Q1 + H2O + NADP+  (cytosol)
   Genes: CYP3A43 or CYP3A5 or CYP2C18 or CYP1B1 or CYP2C9 or CYP2C8 or CYP1A1 or CYP3A4 or CYP3A7 or CYP2C19

48. MAR07018, EC 1.14.14.1
   aflatoxin B1 + H+ + NADPH + O2 → aflatoxin M1 + H2O + NADP+  (cytosol)
   Genes: CYP1A2

49. MAR07019, EC 1.14.14.1
   aflatoxin M1 + H+ + NADPH + O2 ⇌ aflatoxin M1-8,9-epoxide + H2O + NADP+  (cytosol)
   Genes: CYP3A43 or CYP3A5 or CYP2C18 or CYP1B1 or CYP2C9 or CYP2C8 or CYP1A1 or CYP3A4 or CYP3A7 or CYP2C19

50. MAR07020, EC 1.14.14.1
   aflatoxin B1 + H+ + NADPH + O2 → aflatoxin B1-endo-8,9-epoxide + H2O + NADP+  (cytosol)
   Genes: CYP1A2

51. MAR07021, EC 1.14.14.1
   aflatoxin B1 + H+ + NADPH + O2 → aflatoxin B1-exo-8,9-epoxide + H2O + NADP+  (cytosol)
   Genes: CYP3A43 or CYP3A5 or CYP2C18 or CYP1B1 or CYP2C9 or CYP2C8 or CYP1A1 or CYP3A4 or CYP3A7 or CYP2C19

52. epoxide hydrolase (MAR07023), EC 3.3.2.9
   aflatoxin B1-exo-8,9-epoxide + H2O → aflatoxin B1 diol  (cytosol)
   Genes: EPHX1

53. MAR07024
   aflatoxin B1 diol → aflatoxin B1 dialdehyde + H+  (cytosol)

54. MAR07025, EC 1.1.1.11
   aflatoxin B1 dialdehyde + 2 H+ → 1,2,3,4-tetrahydro-alpha,7-dihydroxy-beta-(hydroxymethyl)-9-methoxy-3,4-dioxocyclopenta[c][1]benzopyran-6-propanal  (cytosol)
   Genes: AKR7A2 or AKR7A3

55. MAR07026, EC 1.1.1.11
   1,2,3,4-tetrahydro-alpha,7-dihydroxy-beta-(hydroxymethyl)-9-methoxy-3,4-dioxocyclopenta[c][1]benzopyran-6-propanal + 3 H+ → 6-[2,3-dihydroxy-1-(hydroxymethyl)propyl]-1,2-dihydro-7-hydroxy-9-methoxy-cyclopenta[c][1]benzopyran-3,4-dione  (cytosol)
   Genes: AKR7A2 or AKR7A3

56. MAR07027, EC 1.1.1.11
   aflatoxin B1 dialdehyde + 2 H+ → alpha-(1,2-dihydroxyethyl)-1,2,3,4-tetrahydro-7-hydroxy-9-methoxy-3,4-dioxocyclopenta[c][1]benzopyran-6-acetaldehyde  (cytosol)
   Genes: AKR7A2 or AKR7A3

57. MAR07028, EC 1.1.1.11
   alpha-(1,2-dihydroxyethyl)-1,2,3,4-tetrahydro-7-hydroxy-9-methoxy-3,4-dioxocyclopenta[c][1]benzopyran-6-acetaldehyde + 3 H+ → 6-[2,3-dihydroxy-1-(hydroxymethyl)propyl]-1,2-dihydro-7-hydroxy-9-methoxy-cyclopenta[c][1]benzopyran-3,4-dione  (cytosol)
   Genes: AKR7A2 or AKR7A3

58. trichloroethene, NADPH:oxygen oxidoreductase (RH-hydroxylating or -epoxidizing) (MAR07030), EC 1.14.14.1
   H+ + NADPH + O2 + trichloroethene → H2O + NADP+ + TAG epoxide  (cytosol)
   Genes: CYP3A43 or CYP3A5 or CYP2C18 or CYP1B1 or CYP2C9 or CYP2C8 or CYP1A1 or CYP3A4 or CYP3A7 or CYP2C19

59. MAR07031
   TAG epoxide → dichloroacetyl chloride  (cytosol)

60. MAR07032
   dichloroacetyl chloride + 2 NADPH + O2 → chloride + dichloroacetate + H2O + 2 NADP+  (cytosol)

61. trichloroethene, NADPH:oxygen oxidoreductase (RH-hydroxylating or -epoxidizing) (MAR07033), EC 1.14.14.1
   H+ + NADPH + O2 + trichloroethene → chloral + H2O + NADP+  (cytosol)
   Genes: CYP3A43 or CYP3A5 or CYP2C18 or CYP1B1 or CYP2C9 or CYP2C8 or CYP1A1 or CYP3A4 or CYP3A7 or CYP2C19

62. MAR07034
   chloral + H2O → chloral hydrate  (cytosol)

63. Chloral:NAD(P)+ oxidoreductase (MAR07035), EC 1.2.1.5
   chloral hydrate + NAD+ → 2 H+ + NADH + trichloroacetate  (cytosol)
   Genes: ALDH3B1 or ALDH3A1 or ALDH3B2 or ALDH1A3

64. MAR07037
   NADPH + trichloroacetate → chloride + dichloroacetate + NADP+  (cytosol)

65. trichloroethanol:NAD+ oxidoreductase (MAR07038), EC 1.1.1.1
   chloral hydrate + H+ + NADH → H2O + NAD+ + trichloroethanol  (cytosol)
   Genes: ADHFE1 or ADH6 or ADH1A or ADH7 or ADH1B or ADH5 or ADH4 or ADH1C

66. trichloroethanol, NADPH:oxygen oxidoreductase (RH-hydroxylating or -epoxidizing) (MAR07036), EC 1.14.14.1
   H+ + 2 NADPH + 2 O2 + trichloroethanol → 3 H2O + 2 NADP+ + trichloroacetate  (cytosol)
   Genes: CYP3A43 or CYP3A5 or CYP2C18 or CYP1B1 or CYP2C9 or CYP2C8 or CYP1A1 or CYP3A4 or CYP3A7 or CYP2C19

67. UDP-glucuronate beta-D-glucuronosyltransferase (MAR07039), EC 2.4.1.17
   trichloroethanol + UDP-glucuronate → H+ + trichloroethanol glucuronide + UDP  (cytosol)
   Genes: UGT2B10 or UGT2A3 or UGT2B28 or UGT3A1 or UGT2B4 or UGT1A6 or UGT3A2 or UGT2B7 or UGT2A1 or UGT2B15 or UGT2B17 or UGT2B11 or UGT1A5 or UGT1A9 or UGT1A1 or UGT1A8 or UGT1A10 or UGT1A3 or UGT1A7 or UGT1A4

68. bromobenzene, NADPH:oxygen oxidoreductase (RH-hydroxylating or -epoxidizing) (MAR07040), EC 1.14.14.1
   bromobenzene + H+ + NADPH + O2 → bromobenzene-3,4-oxide + H2O + NADP+  (cytosol)
   Genes: CYP3A43 or CYP3A5 or CYP2C18 or CYP1B1 or CYP2C9 or CYP2C8 or CYP1A1 or CYP3A4 or CYP3A7 or CYP2C19

69. bromobenzene-3,4-oxide hydrolase (MAR07042), EC 3.3.2.9
   bromobenzene-3,4-oxide + H2O → bromobenzene-3,4-dihydrodiol  (cytosol)
   Genes: EPHX1

70. MAR07047
   bromobenzene-3,4-dihydrodiol → 4-bromocatechol + 2 H+  (cytosol)

71. MAR07046
   4-bromocatechol → 4-bromo-3,5-cyclohexadiene-1,2-dione + 2 H+  (cytosol)

72. MAR07043
   bromobenzene-3,4-oxide → 4-bromophenol  (cytosol)

73. 4-bromophenol, NADPH:oxygen oxidoreductase (RH-hydroxylating or -epoxidizing) (MAR07044), EC 1.14.14.1
   4-bromophenol + H+ + NADPH + O2 → 4-bromophenol-2,3-epoxide + H2O + NADP+  (cytosol)
   Genes: CYP2E1

74. MAR07045
   4-bromophenol-2,3-epoxide → 4-bromocatechol  (cytosol)

75. bromobenzene, NADPH:oxygen oxidoreductase (RH-hydroxylating or -epoxidizing) (MAR07048), EC 1.14.14.1
   bromobenzene + H+ + NADPH + O2 ⇌ bromobenzene-2,3-oxide + H2O + NADP+  (cytosol)
   Genes: CYP3A43 or CYP3A5 or CYP2C18 or CYP1B1 or CYP2C9 or CYP2C8 or CYP1A1 or CYP3A4 or CYP3A7 or CYP2C19

76. MAR07049
   2-bromophenol ⇌ bromobenzene-2,3-oxide  (cytosol)

77. bromobenzene-2,3-oxide hydrolase (MAR07051), EC 3.3.2.9
   bromobenzene-2,3-oxide + H2O → bromobenzene-2,3-dihydrodiol  (cytosol)
   Genes: EPHX1

78. MAR07052, EC 1.14.14.1
   7,12-dimethylbenz[a]anthracene + H+ + NADPH + O2 → 1a,11b-dihydro-4,9-dimethylbenz[a]anthra[3,4-b]oxirene + H2O + NADP+  (cytosol)
   Genes: CYP1B1

79. microsomal epoxide hydrolase (MAR07055), EC 3.3.2.9
   1a,11b-dihydro-4,9-dimethylbenz[a]anthra[3,4-b]oxirene + H2O → trans-3,4-dihydro-3,4-dihydroxy-7,12-dimethylbenz[a]anthracene  (cytosol)
   Genes: EPHX1

80. MAR07056, EC 1.14.14.1
   H+ + NADPH + O2 + trans-3,4-dihydro-3,4-dihydroxy-7,12-dimethylbenz[a]anthracene → (1aalpha,2beta,3alpha,11calpha)-1a,2,3,11c-tetrahydro-6,11-dimethylbenzo[6,7]phenanthro[3,4-b]oxirene-2,3-diol + H2O + NADP+  (cytosol)
   Genes: CYP3A43 or CYP3A5 or CYP2C18 or CYP1B1 or CYP2C9 or CYP2C8 or CYP1A1 or CYP3A4 or CYP3A7 or CYP2C19

81. MAR07053, EC 1.14.14.1
   7,12-dimethylbenz[a]anthracene + H+ + NADPH + O2 → 7-hydroxymethyl-12-methylbenz[a]anthracene + H2O + NADP+  (cytosol)
   Genes: CYP3A43 or CYP3A5 or CYP2C18 or CYP1B1 or CYP2C9 or CYP2C8 or CYP1A1 or CYP3A4 or CYP3A7 or CYP2C19

82. 3'-phosphoadenylyl-sulfate:7-hydroxymethyl-12-methylbenz[a]anthracene sulfotransferase (MAR07057), EC 2.8.2.14
   7-hydroxymethyl-12-methylbenz[a]anthracene + PAPS → 7-hydroxymethyl-12-methylbenz[a]anthracene sulfate + PAP  (cytosol)
   Genes: SULT2A1

83. MAR07054, EC 1.14.14.1
   7,12-dimethylbenz[a]anthracene + H+ + NADPH + O2 → 7,12-dimethylbenz[a]anthracene 5,6-oxide + H2O + NADP+  (cytosol)
   Genes: CYP3A43 or CYP3A5 or CYP2C18 or CYP1B1 or CYP2C9 or CYP2C8 or CYP1A1 or CYP3A4 or CYP3A7 or CYP2C19

84. microsomal epoxide hydrolase (MAR07058), EC 3.3.2.9
   7,12-dimethylbenz[a]anthracene 5,6-oxide + H2O → trans-5,6-dihydro-5,6-dihydroxy-7,12-dimethylbenz[a]anthracene  (cytosol)
   Genes: EPHX1

85. carbonyl reductase (MAR07059), EC 1.1.1.146, 1.1.1.184, 1.3.1.20
   4-(n-nitrosomethylamino)-1-(3-pyridyl)-1-butanone + H+ + NADPH → 4-(methylnitrosamino)-1-(3-pyridyl)-1-butanol + NADP+  (cytosol)
   Genes: DHDH or HSD11B1 or AKR1C2 or CBR1 or CBR3 or AKR1C1 or AKR1C3 or AKR1C4

86. MAR07063
   4-(methylnitrosamino)-1-(3-pyridyl)-1-butanol + H+ + NADPH + O2 → 1-(methylnitrosoamino)-4-(3-pyridinyl)-1,4-butanediol + H2O + NADP+  (cytosol)
   Genes: CYP2A13

87. MAR07073
   1-(methylnitrosoamino)-4-(3-pyridinyl)-1,4-butanediol → 5-(3-pyridyl)-2-hydroxytetrahydrofuran + N-nitrosomethanamine  (cytosol)

88. MAR07074
   5-(3-pyridyl)-2-hydroxytetrahydrofuran + NADPH + O2 → gamma-hydroxy-3-pyridinebutanoate + H2O + NADP+  (cytosol)

89. MAR07064
   4-(methylnitrosamino)-1-(3-pyridyl)-1-butanol + H+ + NADPH + O2 → alpha-[3-[(hydroxymethyl)nitrosoamino]propyl]-3-pyridinemethanol + H2O + NADP+  (cytosol)
   Genes: CYP2A13

90. MAR07077
   alpha-[3-[(hydroxymethyl)nitrosoamino]propyl]-3-pyridinemethanol → alpha-[3-(nitrosoamino)propyl]-3-pyridinemethanol + formaldehyde  (cytosol)

91. MAR07075
   alpha-[3-(nitrosoamino)propyl]-3-pyridinemethanol → 1-(3-pyridinyl)-1,4-butanediol + nitrogen  (cytosol)

92. MAR07076
   1-(3-pyridinyl)-1,4-butanediol + NADPH + O2 → gamma-hydroxy-3-pyridinebutanoate + 2 H+ + H2O + NADP+  (cytosol)

93. MAR07065, EC 2.4.1.17
   4-(methylnitrosamino)-1-(3-pyridyl)-1-butanol + UDP-glucuronate → 4-(methylnitrosamino)-1-(3-pyridyl)-1-butanol glucuronide + UDP  (cytosol)
   Genes: UGT2B10 or UGT2A3 or UGT2B28 or UGT3A1 or UGT2B4 or UGT1A6 or UGT3A2 or UGT2B7 or UGT2A1 or UGT2B15 or UGT2B17 or UGT2B11 or UGT1A5 or UGT1A9 or UGT1A1 or UGT1A8 or UGT1A10 or UGT1A3 or UGT1A7 or UGT1A4

94. MAR07066, EC 2.4.1.17
   4-(methylnitrosamino)-1-(3-pyridyl)-1-butanol + UDP-glucuronate → NNAL-N-glucuronide + UDP  (cytosol)
   Genes: UGT2B10 or UGT2A3 or UGT2B28 or UGT3A1 or UGT2B4 or UGT1A6 or UGT3A2 or UGT2B7 or UGT2A1 or UGT2B15 or UGT2B17 or UGT2B11 or UGT1A5 or UGT1A9 or UGT1A1 or UGT1A8 or UGT1A10 or UGT1A3 or UGT1A7 or UGT1A4

95. MAR07067
   4-(methylnitrosamino)-1-(3-pyridyl)-1-butanol + H+ + NADPH + O2 → 4-(methylnitrosamino)-1-(3-pyridyl-N-oxide)-1-butanol + H2O + NADP+  (cytosol)

96. MAR07060, EC 1.14.14.1
   4-(n-nitrosomethylamino)-1-(3-pyridyl)-1-butanone + H+ + NADPH + O2 → 4-[(hydroxymethyl)nitrosoamino]-1-(3-pyridinyl)-1-butanone + H2O + NADP+  (cytosol)
   Genes: CYP3A43 or CYP3A5 or CYP2C18 or CYP1B1 or CYP2C9 or CYP2C8 or CYP1A1 or CYP3A4 or CYP3A7 or CYP2C19

97. MAR07068
   4-[(hydroxymethyl)nitrosoamino]-1-(3-pyridinyl)-1-butanone → 4-(nitrosoamino)-1-(3-pyridinyl)-1-butanone + formaldehyde  (cytosol)

98. MAR07069
   4-(nitrosoamino)-1-(3-pyridinyl)-1-butanone → 4-hydroxy-1-(3-pyridinyl)-1-butanone + nitrogen  (cytosol)

99. MAR07070
   4-hydroxy-1-(3-pyridinyl)-1-butanone + NADPH + O2 → 3-succinoylpyridine + H+ + H2O + NADP+  (cytosol)

100. MAR07061, EC 1.14.14.1
   4-(n-nitrosomethylamino)-1-(3-pyridyl)-1-butanone + H+ + NADPH + O2 → 4-hydroxy-4-(methylnitrosoamino)-1-(3-pyridinyl)-1-butanone + H2O + NADP+  (cytosol)
   Genes: CYP2D6 or CYP2E1 or CYP2A13 or CYP2A7 or CYP2A6

101. MAR07071
   4-hydroxy-4-(methylnitrosoamino)-1-(3-pyridinyl)-1-butanone → 4-oxo-1-(3-pyridyl)-1-butanone + N-nitrosomethanamine  (cytosol)

102. MAR07072
   4-oxo-1-(3-pyridyl)-1-butanone + H+ + NADPH + O2 → 3-succinoylpyridine + H2O + NADP+  (cytosol)

103. MAR07062
   4-(n-nitrosomethylamino)-1-(3-pyridyl)-1-butanone + H+ + NADPH + O2 → 4-(methylnitrosamino)-1-(1-oxido-3-pyridinyl)-1-butanone + H2O + NADP+  (cytosol)

104. 1-nitronaphthalene, NADPH:oxygen oxidoreductase (RH-hydroxylating or -epoxidizing) (MAR07078), EC 1.14.14.1
   1-nitronaphthalene + 2 H+ + NADPH + O2 → 1-nitronaphthalene-5,6-oxide + H2O + NADP+  (cytosol)
   Genes: CYP3A43 or CYP3A5 or CYP2C18 or CYP1B1 or CYP2C9 or CYP2C8 or CYP1A1 or CYP3A4 or CYP3A7 or CYP2C19

105. 1-nitronaphthalene-5,6-oxide hydrolase (MAR07081), EC 3.3.2.9
   1-nitronaphthalene-5,6-oxide + H2O → 1-nitro-5,6-dihydroxy-dihydronaphthalene  (cytosol)
   Genes: EPHX1

106. 1-nitronaphthalene, NADPH:oxygen oxidoreductase (RH-hydroxylating or -epoxidizing) (MAR07082), EC 1.14.14.1
   1-nitronaphthalene + 2 H+ + NADPH + O2 → 1-nitronaphthalene-7,8-oxide + H2O + NADP+  (cytosol)
   Genes: CYP3A43 or CYP3A5 or CYP2C18 or CYP1B1 or CYP2C9 or CYP2C8 or CYP1A1 or CYP3A4 or CYP3A7 or CYP2C19

107. MAR07085
   1-nitronaphthalene + 3 H+ → 1-nitrosonaphthalene + H2O  (cytosol)

108. MAR07086
   1-nitrosonaphthalene + 2 H+ → N-hydroxy-1-aminonaphthalene  (cytosol)

109. MAR07087
   2 H+ + N-hydroxy-1-aminonaphthalene → 1-naphthylamine + H2O  (cytosol)

110. 1,1-dichloroethylene, NADPH:oxygen oxidoreductase (RH-hydroxylating or -epoxidizing) (MAR07088), EC 1.14.14.1
   1,1-dichloroethylene + H+ + NADPH + O2 → 2,2-dichloroacetaldehyde + H2O + NADP+  (cytosol)
   Genes: CYP3A43 or CYP3A5 or CYP2C18 or CYP1B1 or CYP2C9 or CYP2C8 or CYP1A1 or CYP3A4 or CYP3A7 or CYP2C19

111. MAR07090
   2,2-dichloroacetaldehyde + H2O → 2,2-dichloro-1,1-ethanediol  (cytosol)

112. 1,1-dichloroethylene, NADPH:oxygen oxidoreductase (RH-hydroxylating or -epoxidizing) (MAR07091), EC 1.14.14.1
   1,1-dichloroethylene + H+ + NADPH + O2 → 1,1-dichloroethylene epoxide + H2O + NADP+  (cytosol)
   Genes: CYP3A43 or CYP3A5 or CYP2C18 or CYP1B1 or CYP2C9 or CYP2C8 or CYP1A1 or CYP3A4 or CYP3A7 or CYP2C19

113. 1,1-dichloroethylene, NADPH:oxygen oxidoreductase (RH-hydroxylating or -epoxidizing) (MAR07096), EC 1.14.14.1
   1,1-dichloroethylene + H+ + NADPH + O2 → chloroacetyl chloride + H2O + NADP+  (cytosol)
   Genes: CYP3A43 or CYP3A5 or CYP2C18 or CYP1B1 or CYP2C9 or CYP2C8 or CYP1A1 or CYP3A4 or CYP3A7 or CYP2C19

114. MAR07098
   chloroacetyl chloride + H2O → chloride + chloroacetic acid + 2 H+  (cytosol)

115. 1,2-dibromoethane,NADPH:oxygen oxidoreductase (RH-hydroxylating or -epoxidizing) (MAR07099), EC 1.14.14.1
   1,2-dibromoethane + NADPH + O2 → 2-bromoacetaldehyde + H2O + hydrobromic acid + NADP+  (cytosol)
   Genes: CYP2E1

116. MAR07688, EC 2.8.2.1
   PAPS + PNP → 4-nitrophenyl-sulfate + H+ + PAP  (cytosol)
   Genes: SULT1A1 or SULT1A2 or SULT1A4 or SULT1A3

117. MAR08032, EC 1.14.13.-
   debrisoquin + H+ + NADPH + O2 → 4-hydroxy-debrisoquine + H2O + NADP+  (cytosol)
   Genes: CYP2C9 or CYP2C19

118. MAR08034, EC 1.14.13.-
   H+ + NADPH + O2 + PNP → 4-nitrocatechol + H2O + NADP+  (cytosol)
   Genes: CYP2E1

119. MAR08036, EC 1.14.15.3
   H+ + lauric acid + NADPH + O2 → 12-hydroxydodecanoic acid + H2O + NADP+  (cytosol)
   Genes: CYP4A22 or CYP4A11

120. MAR08037, EC 1.14.15.3
   H+ + myristic acid + NADPH + O2 → 14-hydroxytetradecanoic acid + H2O + NADP+  (cytosol)
   Genes: CYP4A22 or CYP4A11

121. Hexadecanoic acid:fatty acid omega-hydroxylase (MAR08038), EC 1.14.15.3
   H+ + NADPH + O2 + palmitate → 16-hydroxyhexadecanoic acid + H2O + NADP+  (cytosol)
   Genes: CYP4A22 or CYP4A11

122. MAR08040, EC 1.14.14.1
   coumarin + H+ + NADPH + O2 → H2O + NADP+ + umbelliferone  (cytosol)
   Genes: CYP2A13 or CYP2A7 or CYP2A6

123. MAR08043, EC 1.14.14.1
   antipyrine + H+ + NADPH + 0.5 O2 → edaravone + methanol + NADP+  (cytosol)
   Genes: CYP2C18

124. MAR08046, EC 1.14.13.-
   H+ + NADPH + O2 + omeprazole → 5-hydroxy-omeprazole + H2O + NADP+  (cytosol)
   Genes: CYP2C19

125. MAR08049, EC 1.14.14.1
   H+ + NADPH + O2 + paclitaxel → 6-hydroxypaclitaxel + H2O + NADP+  (cytosol)
   Genes: CYP2C8

126. MAR08052, EC 1.14.13.-
   H+ + NADPH + O2 + tolbutamide → 4-hydroxy-tolbutamide + H2O + NADP+  (cytosol)
   Genes: CYP2C9

127. MAR08055, EC 1.14.13.32
   H+ + NADPH + nifedipine + O2 → H2O + hydroxy-nifedipine + NADP+  (cytosol)
   Genes: CYP3A4

128. MAR08059, EC 1.14.14.1
   ebastine + H+ + NADPH + O2 → H2O + hydroxylated-ebastine + NADP+  (endoplasmic reticulum)
   Genes: CYP4F12

129. MAR08596, EC 1.14.13.80
   H+ + limonene + NADPH + O2 → (-)-trans-carveol + H2O + NADP+  (cytosol)
   Genes: CYP2C9 or CYP2C19

130. MAR08598
   H+ + limonene + NADPH + O2 → H2O + NADP+ + perillyl alcohol  (cytosol)
   Genes: CYP2C9 or CYP2C19

131. MAR08601
   (+)-alpha-pinene + H+ + NADPH + O2 → alpha-pinene-oxide + H2O + NADP+  (cytosol)
   Genes: CYP2C9 or CYP2C19

132. MAR06536, EC 1.11.1.7
   H+ + hypochlorite + nitrite ⇌ H2O + nitryl-chloride  (cytosol)
   Genes: PRDX6 or EPX or PXDN or LPO
   Evidence: PMID 9450756

133. 4-nitrophenyl phosphate phosphohydrolase (MAR09569), EC 3.1.3.1, 3.1.3.2, 3.1.3.41
   4-nitrophenyl-phosphate + H2O → Pi + PNP  (extracellular)
   Genes: ALDH3B1 or ACP3 or ACP5 or ACP2 or ACP4 or PXYLP1 or ALPL or ACP6 or ALPP or ALPG or ALPI or ALDH1A3
   Evidence: PMID 11797369, 1730777, 388794

134. Unspecific Monooxygenase (MAR04017), EC 1.14.14.1
   benzo[a]pyrene + H+ + NADPH + O2 → H2O + NADP+ + Benzo[A]Pyrene-2,3-Oxide  (cytosol)

135. Microsomal Epoxide Hydrolase (MAR04021), EC 3.3.2.9
   H2O + Benzo[A]Pyrene-2,3-Oxide → Benzo[A]Pyrene-2,3-Diol  (cytosol)
   Genes: EPHX2

136. Unspecific Monooxygenase (MAR04019), EC 1.14.14.1
   H+ + NADPH + O2 + benzo[a]pyrene → H2O + NADP+ + Benzo[A]Pyrene-2,3-Oxide  (endoplasmic reticulum)
   Genes: CYP3A43 or CYP2D6 or CYP3A5 or CYP2C18 or CYP2E1 or CYP2J2 or CYP19A1 or CYP1B1 or CYP2C9 or CYP2C8 or CYP1A1 or CYP1A2 or CYP4B1 or CYP3A4 or CYP3A7 or CYP2S1 or CYP4F11 or CYP4Z1 or CYP4F12 or CYP4X1 or CYP4F8 or CYP2B6 or CYP2F1 or CYP2A13 or CYP2A7 or CYP2A6

137. Microsomal Epoxide Hydrolase (MAR04023), EC 3.3.2.9
   H2O + Benzo[A]Pyrene-2,3-Oxide → Benzo[A]Pyrene-2,3-Diol  (endoplasmic reticulum)
   Genes: EPHX1

138. Microsomal Epoxide Hydrolase (MAR04025), EC 3.3.2.9
   H2O + Benzo[A]Pyrene-2,3-Oxide → Benzo[A]Pyrene-2,3-Diol  (peroxisome)
   Genes: EPHX2

139. Microsomal Epoxide Hydrolase (MAR04029), EC 3.3.2.9
   H2O + benzo[a]pyrene-4,5-oxide → 2 H+ + Benzo[A]Pyrene-4,5-Diol  (endoplasmic reticulum)
   Genes: EPHX1

140. Microsomal Epoxide Hydrolase (MAR04031), EC 3.3.2.9
   H2O + benzo[a]pyrene-4,5-oxide → 2 H+ + Benzo[A]Pyrene-4,5-Diol  (peroxisome)
   Genes: EPHX2

141. Microsomal Epoxide Hydrolase (MAR04035), EC 3.3.2.9
   H2O + benzo[a]pyrene-9,10-oxide → 2 H+ + Benzo[A]Pyrene-9,10-Diol  (endoplasmic reticulum)
   Genes: EPHX1

142. Microsomal Epoxide Hydrolase (MAR04037), EC 3.3.2.9
   H2O + benzo[a]pyrene-9,10-oxide → 2 H+ + Benzo[A]Pyrene-9,10-Diol  (peroxisome)
   Genes: EPHX2

143. Unspecific Monooxygenase (MAR04039), EC 1.14.14.1
   7,12-dimethylbenz[a]anthracene + H+ + NADPH + O2 → H2O + NADP+ + 7,12-Dimethylbenz[A]Anthracene-3,4-Oxide  (cytosol)

144. Microsomal Epoxide Hydrolase (MAR04043), EC 3.3.2.9
   H2O + 7,12-Dimethylbenz[A]Anthracene-3,4-Oxide → 7,12-Dimethylbenz[A]Anthracene-3,4-Diol  (cytosol)
   Genes: EPHX2

145. Unspecific Monooxygenase (MAR04049), EC 1.14.14.1
   H+ + NADPH + O2 + 7,12-Dimethylbenz[A]Anthracene-3,4-Diol → H2O + NADP+ + 7,12-Dimethylbenz[A]Anthracene-3,4-Diol-1,2-Epoxide  (cytosol)

146. Unspecific Monooxygenase (MAR04041), EC 1.14.14.1
   H+ + NADPH + O2 + 7,12-dimethylbenz[a]anthracene → H2O + NADP+ + 7,12-Dimethylbenz[A]Anthracene-3,4-Oxide  (endoplasmic reticulum)
   Genes: CYP3A43 or CYP2D6 or CYP3A5 or CYP2C18 or CYP2E1 or CYP2J2 or CYP19A1 or CYP1B1 or CYP2C9 or CYP2C8 or CYP1A1 or CYP1A2 or CYP4B1 or CYP3A4 or CYP3A7 or CYP2S1 or CYP4F11 or CYP4Z1 or CYP4F12 or CYP4X1 or CYP4F8 or CYP2B6 or CYP2F1 or CYP2A13 or CYP2A7 or CYP2A6

147. Microsomal Epoxide Hydrolase (MAR04045), EC 3.3.2.9
   H2O + 7,12-Dimethylbenz[A]Anthracene-3,4-Oxide → 7,12-Dimethylbenz[A]Anthracene-3,4-Diol  (endoplasmic reticulum)
   Genes: EPHX1

148. Unspecific Monooxygenase (MAR04051), EC 1.14.14.1
   H+ + NADPH + O2 + 7,12-Dimethylbenz[A]Anthracene-3,4-Diol → H2O + NADP+ + 7,12-Dimethylbenz[A]Anthracene-3,4-Diol-1,2-Epoxide  (endoplasmic reticulum)
   Genes: CYP3A43 or CYP2D6 or CYP3A5 or CYP2C18 or CYP2E1 or CYP2J2 or CYP19A1 or CYP1B1 or CYP2C9 or CYP2C8 or CYP1A1 or CYP1A2 or CYP4B1 or CYP3A4 or CYP3A7 or CYP2S1 or CYP4F11 or CYP4Z1 or CYP4F12 or CYP4X1 or CYP4F8 or CYP2B6 or CYP2F1 or CYP2A13 or CYP2A7 or CYP2A6

149. Microsomal Epoxide Hydrolase (MAR04047), EC 3.3.2.9
   H2O + 7,12-Dimethylbenz[A]Anthracene-3,4-Oxide → 7,12-Dimethylbenz[A]Anthracene-3,4-Diol  (peroxisome)
   Genes: EPHX2

150. Unspecific Monooxygenase (MAR04053), EC 1.14.14.1
   H+ + NADPH + O2 + Dibenzo[A,L]Pyrene → H2O + NADP+ + Dibenzo[A,L]Pyrene-11,12-Epoxide  (cytosol)

151. Microsomal Epoxide Hydrolase (MAR04057), EC 3.3.2.9
   H2O + Dibenzo[A,L]Pyrene-11,12-Epoxide → Dibenzo[A,L]Pyrene-11,12-Diol  (cytosol)
   Genes: EPHX2

152. Unspecific Monooxygenase (MAR04088), EC 1.14.14.1
   NADPH + O2 + Dibenzo[A,L]Pyrene-11,12-Diol → H+ + H2O + NADP+ + Dibenzo[A,L]Pyrene-11,12-Diol-13,14-Epoxide  (cytosol)

153. Unspecific Monooxygenase (MAR04055), EC 1.14.14.1
   H+ + NADPH + O2 + Dibenzo[A,L]Pyrene → H2O + NADP+ + Dibenzo[A,L]Pyrene-11,12-Epoxide  (endoplasmic reticulum)
   Genes: CYP3A43 or CYP2D6 or CYP3A5 or CYP2C18 or CYP2E1 or CYP2J2 or CYP19A1 or CYP1B1 or CYP2C9 or CYP2C8 or CYP1A1 or CYP1A2 or CYP4B1 or CYP3A4 or CYP3A7 or CYP2S1 or CYP4F11 or CYP4Z1 or CYP4F12 or CYP4X1 or CYP4F8 or CYP2B6 or CYP2F1 or CYP2A13 or CYP2A7 or CYP2A6

154. Microsomal Epoxide Hydrolase (MAR04074), EC 3.3.2.9
   H2O + Dibenzo[A,L]Pyrene-11,12-Epoxide → Dibenzo[A,L]Pyrene-11,12-Diol  (endoplasmic reticulum)
   Genes: EPHX1

155. Unspecific Monooxygenase (MAR04090), EC 1.14.14.1
   NADPH + O2 + Dibenzo[A,L]Pyrene-11,12-Diol → H+ + H2O + NADP+ + Dibenzo[A,L]Pyrene-11,12-Diol-13,14-Epoxide  (endoplasmic reticulum)
   Genes: CYP3A43 or CYP2D6 or CYP3A5 or CYP2C18 or CYP2E1 or CYP2J2 or CYP19A1 or CYP1B1 or CYP2C9 or CYP2C8 or CYP1A1 or CYP1A2 or CYP4B1 or CYP3A4 or CYP3A7 or CYP2S1 or CYP4F11 or CYP4Z1 or CYP4F12 or CYP4X1 or CYP4F8 or CYP2B6 or CYP2F1 or CYP2A13 or CYP2A7 or CYP2A6

156. Microsomal Epoxide Hydrolase (MAR04076), EC 3.3.2.9
   H2O + Dibenzo[A,L]Pyrene-11,12-Epoxide → Dibenzo[A,L]Pyrene-11,12-Diol  (peroxisome)
   Genes: EPHX2

Boundary reactions, extracellular, leaves the system: lovastatin-hydroxyacid form; pitavastatin-M13.